1160721.0 (lanl/friendlyNets): Phenylalanine metabolism
Organism: Ruminococcus bicirculans (ex Wegman et al. 2014)
3 reactions and 6 genes.
The model file names no subsystems; reactions are grouped by the subsystem or pathway that their identifiers have in BiGG, VMH, KEGG or MetaCyc, so a group may be only a fragment of its pathway.

1. acetaldehyde:NAD+ oxidoreductase (CoA-acetylating) (rxn00171_c0), EC 1.2.1.10
   Acetaldehyde + NAD + CoA <-> NADH + Acetyl-CoA + H+  (cytosol)
   Genes: CCO04934.1 or CCO04578.1 or CCO04934.1

2. 4-hydroxy-2-oxopentanoate pyruvate-lyase (acetaldehyde-forming) (rxn00540_c0), EC 4.1.3.39
   Pyruvate + Acetaldehyde <-> 4-Hydroxy-2-oxovalerate  (cytosol)
   Genes: CCO06106.1

3. L-Phenylalanine:2-oxoglutarate aminotransferase (rxn00493_c0), EC 2.6.1.1, 2.6.1.5, 2.6.1.57
   2-Oxoglutarate + L-Phenylalanine <-> L-Glutamate + Phenylpyruvate  (cytosol)
   Genes: CCO03764.1 or CCO06023.1 or CCO05869.1

Genes: CCO04934.1, CCO04578.1, CCO06106.1, CCO03764.1, CCO06023.1, CCO05869.1